Porphyrin and chlorophyll metabolism in Cellvibrio japonicus Ueda107
Subsystem of KBase model GCF_000019225.1, a genome-scale metabolic model of Cellvibrio japonicus Ueda107. It holds 28 reactions and 21 genes.
The model file names no subsystems; reactions are grouped by the subsystem or pathway that their identifiers have in BiGG, VMH, KEGG or MetaCyc, so a group may be only a fragment of its pathway.

1. Uroporphyrinogen I carboxy-lyase, EC 4.1.1.37
   4 H+ + UroporphyrinogenI ⇌ 4 CO2 + CoproporphyrinogenI  (cytosol)
   Genes: CJA_RS15120

2. ATP:cob(I)yrinic acid-a,c-diamide Cobeta-adenosyltransferase, EC 2.5.1.17
   ATP + H+ + Cob(I)yrinate diamide ⇌ Triphosphate + Adenosyl cobyrinate diamide  (cytosol)
   Genes: CJA_RS18185

3. ATP:cobinamide Cobeta-adenosyltransferase, EC 2.5.1.17
   ATP + H+ + Cobinamide ⇌ Triphosphate + Adenosyl cobinamide  (cytosol)
   Genes: CJA_RS18185

4. Adenosyl cobinamide kinase, EC 2.7.1.156
   ATP + Adenosyl cobinamide ⇌ ADP + H+ + Adenosyl cobinamide phosphate  (cytosol)
   Genes: CJA_RS18165

5. adenosylcobyric acid:(R)-1-aminopropan-2-yl phosphate ligase, EC 6.3.1.10
   ATP + (R)-1-Aminopropan-2-yl phosphate + Adenosylcobyric acid ⇌ ADP + Phosphate + H+ + Adenosyl cobinamide phosphate  (cytosol)
   Genes: CJA_RS18160

6. Adenosyl cobinamide phosphate guanyltransferase, EC 2.7.7.62
   GTP + Adenosyl cobinamide phosphate ⇌ PPi + H+ + Adenosylcobinamide-GDP  (cytosol)
   Genes: CJA_RS18165

7. Adenosylcobalamin 5'-phosphate synthase, EC 2.7.8.26
   alpha-Ribazole + Adenosylcobinamide-GDP ⇌ H+ + GMP + Calomide  (cytosol)
   Genes: CJA_RS13935

8. rxn04413, EC 2.7.1.156
   GTP + Adenosyl cobinamide ⇌ GDP + H+ + Adenosyl cobinamide phosphate  (cytosol)
   Genes: CJA_RS18165

9. adenosylcobyric acid:(R)-1-aminopropan-2-ol ligase (ADP-forming), EC 6.3.1.10
   ATP + 1-Aminopropan-2-ol + Adenosylcobyric acid ⇌ ADP + Phosphate + H+ + Adenosyl cobinamide  (cytosol)
   Genes: CJA_RS18160

10. adenosylcobyric acid synthase (glutamine-hydrolysing), EC 6.3.5.10
   4 H2O + 4 ATP + 4 L-Glutamine + Adenosyl cobyrinate diamide ⇌ 4 ADP + 4 Phosphate + 4 L-Glutamate + 4 H+ + Adenosylcobyric acid  (cytosol)
   Genes: CJA_RS18180

11. L-Glutamate:tRNA(Glu) ligase (AMP-forming), EC 6.1.1.17, 6.1.1.24
   ATP + L-Glutamate + tRNA-Glu → PPi + AMP + H+ + L-Glutamyl-tRNA-Glu  (cytosol)
   Genes: CJA_RS06760

12. L-glutamate-semialdehyde: NADP+ oxidoreductase(L-glutamyl-tRNA(Glu)-forming), EC 1.2.1.70
   NADPH + H+ + L-Glutamyl-tRNA-Glu ⇌ NADP + L-Glutamate1-semialdehyde + tRNA-Glu  (cytosol)
   Genes: CJA_RS03175

13. (S)-4-Amino-5-oxopentanoate 4,5-aminomutase, EC 5.4.3.8
   5-Aminolevulinate ⇌ L-Glutamate1-semialdehyde  (cytosol)
   Genes: CJA_RS04340

14. 5-aminolevulinate hydro-lyase (adding 5-aminolevulinate and cyclizing; porphobilinogen-forming), EC 4.2.1.24
   2 5-Aminolevulinate → 2 H2O + H+ + Porphobilinogen  (cytosol)
   Genes: CJA_RS09290

15. porphobilinogen:(4-[2-carboxyethyl]-3-[carboxymethyl]pyrrol-2-yl)methyltransferase (hydrolysing), EC 2.5.1.61, 4.3.1.8
   H2O + 4 Porphobilinogen → 4 NH3 + Hydroxymethylbilane  (cytosol)
   Genes: CJA_RS16325

16. Hydroxymethylbilane hydro-lyase(cyclizing), EC 4.2.1.75
   Hydroxymethylbilane ⇌ H2O + UroporphyrinogenIII  (cytosol)
   Genes: CJA_RS16320

17. Uroporphyrinogen-III carboxy-lyase, EC 4.1.1.37
   4 H+ + UroporphyrinogenIII ⇌ 4 CO2 + CoproporphyrinogenIII  (cytosol)
   Genes: CJA_RS15120

18. coproporphyrinogen-III:S-adenosyl-L-methionine oxidoreductase(decarboxylating), EC 1.3.98.3, 1.3.99.22
   2 S-Adenosyl-L-methionine + CoproporphyrinogenIII ⇌ 2 CO2 + 2 L-Methionine + ProtoporphyrinogenIX + 2 5'-Deoxyadenosine  (cytosol)
   Genes: CJA_RS04835

19. Coproporphyrinogen:oxygen oxidoreductase(decarboxylating), EC 1.3.3.3
   O2 + 2 H+ + CoproporphyrinogenIII ⇌ 2 H2O + 2 CO2 + ProtoporphyrinogenIX  (cytosol)
   Genes: CJA_RS17280

20. Protoporphyrinogen-IX:oxygen oxidoreductase, EC 1.3.3.4
   3 O2 + 2 ProtoporphyrinogenIX → 6 H2O + 2 Protoporphyrin  (cytosol)

21. protoheme ferro-lyase (protoporphyrin-forming), EC 4.99.1.1
   Protoporphyrin + Fe2+ ⇌ Heme + 2 H+  (cytosol)
   Genes: CJA_RS17655

22. protoheme IX farnesyltransferase, EC 2.5.1.-
   H2O + Heme + Farnesyldiphosphate ⇌ PPi + H+ + hemeO  (cytosol)
   Genes: CJA_RS04310

23. L-threonine-O-3-phosphate carboxy-lyase, EC 4.1.1.81
   H+ + L-Threonine phosphate → CO2 + (R)-1-Aminopropan-2-yl phosphate  (cytosol)
   Genes: CJA_RS18155

24. Nicotinate-nucleotide:dimethylbenzimidazole phospho-D-ribosyltransferase, EC 2.4.2.21
   Nicotinate ribonucleotide + Dimethylbenzimidazole ⇌ H+ + Niacin + alpha-Ribazole 5'-phosphate  (cytosol)
   Genes: CJA_RS13930

25. alpha-ribazole 5-phosphate phosphatase, EC 3.1.3.73
   H2O + alpha-Ribazole 5'-phosphate → Phosphate + alpha-Ribazole  (cytosol)
   Genes: CJA_RS13940

26. S-Adenosyl-L-methionine:uroporphyrin-III C-methyltransferase, EC 4.99.1.4
   2 H+ + Siroheme ⇌ Sirohydrochlorin + Fe2+  (cytosol)
   Genes: CJA_RS12315

27. Fe(II):oxygen oxidoreductase, EC 1.16.3.1
   O2 + 4 H+ + 4 Fe2+ ⇌ 2 H2O + 4 fe3  (cytosol)
   Genes: CJA_RS11740

28. S-Adenosyl-L-methionine:uroporphyrin-III C-methyltransferase, EC 1.3.1.76
   NAD + Precorrin 2 → NADH + 2 H+ + Sirohydrochlorin  (cytosol)